A KEGG organism pathway
Organism: Corynebacterium pseudotuberculosis 267 (Prokaryotes > Bacteria > Actinomycetota > Corynebacterium)
Derived from the reference map by orthology, which does not show that the pathway is active here.

Interactions and regulation (reference wiring, genes placed by orthology)
* Key: -> activation, -| inhibition, => induced expression, =| repressed expression, --- binding, -+- dissociation, ..> indirect effect, -/- lost interaction, ... state change.
* Orthophosphate is linked to the complex of pstB + pstA + pstC + pstS (relation type not given)
* Lipopolysaccharide is linked to the complex of rfbE + rfbD (relation type not given)
* Hemine is linked to the complex of Cp267_2129 [hrtA] + Cp267_2130 [hrtB] (relation type not given)
* Fe3+ is linked to the complex of potA + potC + potD (relation type not given)
* L-Glutamate is linked to the complex of gluA + gluD + gluC + gluB (relation type not given)
* Maltose/Maltodextrin is linked to malK (relation type not given)
* Betaine/Choline/L-Proline is linked to the complex of opuBA + opuBB/opuBD + opuAC (relation type not given)
* Galactose oligosaccharide/Cyclomaltodextrin/Maltodextrin is linked to the complex of malK + malG + malF + malE (relation type not given)
* Melibiose/Raffinose/Isomaltotriose is linked to malK (relation type not given)
* Mannitol/D-Sorbitol is linked to malK (relation type not given)
* D-Methionine is linked to the complex of metN + metI + metQ/metQ1 (relation type not given)
* Sucrose/Maltose/alpha,alpha-Trehalose is linked to malK (relation type not given)
* Oligopeptide is linked to the complex of oppD2 + oppC3 + oppB3 + oppA3 (relation type not given)
* alpha,alpha-Trehalose/Maltose is linked to the complex of malG + malF + malE (relation type not given)
* Glutathione is linked to the complex of oppDF1 + oppC1 + oppB1 + oppA1 (relation type not given)
* Cellobiose is linked to malK (relation type not given)
* alpha-1,5-L-Arabinobiose/alpha-1,5-L-Arabinotriose/alpha-1,5-L-Arabinotetraose is linked to malK (relation type not given)
* Chitobiose is linked to malK (relation type not given)
* Coelichelin/Fe-enterobactin is linked to the complex of fagD + fagA + fagC + fagB (relation type not given)
* D-Glucose/D-Mannose is linked to malK (relation type not given)
* Zinc cation/Manganese/Fe2+ is linked to the complex of mntB + mntD + mntC + mntA/troA (relation type not given)
* Biotin is linked to the complex of bioN + bioM + bioY (relation type not given)
* Biotin is linked to the complex of cbiQ + bioY (relation type not given)

Genes
* potD (Cp267_0193): Spermidine/putrescine-binding periplasmic protein [K02012]
* potC (Cp267_0192): Spermidine/putrescine transport system permease protein PotC [K02011]
* potA (Cp267_0191): Spermidine/putrescine import ATP-binding protein PotA [K02010; EC 7.2.2.7]
* opuAC (Cp267_0109): Glycine betaine-binding protein [K05845]
* opuBB (Cp267_0064): Choline transport system permease protein [K05846]
* opuBD (Cp267_0065): Choline transport system permease protein opuBD [K05846]
* opuBA (Cp267_0066): Choline transport ATP-binding protein OpuBA [K05847; EC 7.6.2.9]
* malK (Cp267_0398): Glycerol-3-phosphate-transporting ATPase [K10112; EC 7.5.2.-]
* malE (Cp267_0392): Maltotriose-binding protein [K15770]
* malF (Cp267_0393): Maltose transport system permease protein [K15771]
* malG (Cp267_0394): Maltose transport system permease [K15772]
* malE (Cp267_0519): Maltose/maltodextrin transport system substrate-binding protein [K10236]
* malF (Cp267_0517): Maltose transport system permease protein malF [K10237]
* malG (Cp267_0516): Maltose transport system permease protein malG [K10238]
* pstS (Cp267_1783): Phosphate ABC transporter, phosphate-binding protein PstS [K02040]
* pstC (Cp267_1782): Phosphate transport system permease protein pstC [K02037]
* pstA (Cp267_1781): Phosphate transport system permease protein pstA [K02038]
* pstB (Cp267_1780): Phosphate import ATP-binding protein [K02036; EC 7.3.2.1]
* gluB (Cp267_0678): Glutamate-binding protein GluB [K10005]
* gluC (Cp267_0679): Glutamate transport system permease protein gluC [K10006]
* gluD (Cp267_0680): Glutamate transport system permease protein gluD [K10007]
* gluA (Cp267_0677): Glutamate ABC transporter domain-containing ATP-binding protein [K10008; EC 7.4.2.1]
* metQ (Cp267_0454): D-methionine-binding lipoprotein metQ [K02073]
* metQ1 (Cp267_0456): D-methionine-binding lipoprotein metQ [K02073]
* metI (Cp267_0452): Methionine import system permease protein metI [K02072]
* metN (Cp267_0453): Methionine import ATP-binding protein MetN [K02071]
* oppA3 (Cp267_0793): Oligopeptide-binding protein oppA [K15580]
* oppB3 (Cp267_0794): Oligopeptide transport system permease protein oppB [K15581]
* oppC3 (Cp267_0795): Oligopeptide transport system permease protein oppC [K15582]
* oppD2 (Cp267_0796): Oligopeptide transport ATP-binding protein OppD [K10823, K15583]
* oppA1 (Cp267_0370): Oligopeptide-binding protein oppA [K13889]
* oppB1 (Cp267_0373): Oligopeptide transport system permease protein oppB [K13890]
* oppC1 (Cp267_0372): Oligopeptide transport system permease protein oppC [K13891]
* oppDF1 (Cp267_0371): Oligopeptide transport ATP-binding protein [K13892]
* fagD (Cp267_0036): Iron siderophore binding protein [K25286]
* fagA (Cp267_0035): Hypothetical protein [K23186]
* fagB (Cp267_0034): Iron-enterobactin transporter [K23187]
* fagC (Cp267_0033): ATP binding cytoplasmic membrane protein [K23188; EC 7.2.2.17, 7.2.2.-]
* mntA (Cp267_0120): ABC-type metal ion transport system, periplasmic component [K11707]
* troA (Cp267_0124): Periplasmic zinc-binding protein troA [K11707]
* mntC (Cp267_0122): Manganese/zinc/iron transport system [K11708]
* mntD (Cp267_0123): Manganese/zinc/iron transport system permease protein [K11709]
* mntB (Cp267_0121): Manganese/zinc/iron transport system ATP-binding protein [K11710; EC 7.2.2.5]
* bioY (Cp267_1309): Biotin transporter BioY [K03523]
* bioN (Cp267_1311): Cobalt transport protein cbiQ [K16783]
* bioM (Cp267_1310): Cobalt import ATP-binding protein CbiO [K16784; EC 7.6.2.-]
* cbiQ (Cp267_0790): Cobalt transport protein CbiQ [K16785]
* rfbD (Cp267_0127): O-antigen export system ATP-binding protein RfbD [K09690]
* rfbE (Cp267_0126): O-antigen export system, ATP-binding protein [K09691; EC 7.5.2.14]
* Cp267_2130: ABC transporter inner membrane protein [K09813]
* Cp267_2129: ABC-type antimicrobial peptide transport system, ATPase component [K09814; EC 7.6.2.-]
* ftsX (Cp267_0606): Cell division protein ftsX [K09811]
* ftsE (Cp267_0605): Cell division ATP-binding protein FtsE [K09812]
* cydC (Cp267_1775): ATP-binding/permease protein cydC [K16012]
* cydD (Cp267_1774): ATP-binding/permease protein cydD [K16013]

This pathway is ABC transporters - Corynebacterium pseudotuberculosis 267.
KEGG pathway cor02010
Class: Environmental Information Processing > Membrane transport
